Thiamine metabolism in Bacteroidales bacterium UBA3290
Subsystem of 1950478.0 (lanl/friendlyNets), a genome-scale metabolic model of Bacteroidales bacterium UBA3290. It holds 5 reactions and 5 genes.
The model file names no subsystems; reactions are grouped by the subsystem or pathway that their identifiers have in BiGG, VMH, KEGG or MetaCyc, so a group may be only a fragment of its pathway.

1. 2-methyl-4-amino-5-hydroxymethylpyrimidine-diphosphate:4-methyl-5-(2-phosphoethyl)-thiazole 2-methyl-4-aminopyridine-5-methenyltransferase, EC 2.5.1.3
   4-Methyl-5--2-phosphoethyl-thiazole + 4-Amino-2-methyl-5-diphosphomethylpyrimidine => Thiamine phosphate + PPi  (cytosol)
   Genes: MDA3823989.1 or MDA3823991.1

2. ATP:thiamin-phosphate phosphotransferase, EC 2.7.4.16
   ATP + H+ + Thiamine phosphate => ADP + TPP  (cytosol)
   Genes: MDA3822729.1 or MDA3822621.1

3. thiC (gene name), EC 4.1.99.17
   S-Adenosyl-L-methionine + AIR <=> CO + 5'-Deoxyadenosine + Formate + L-Methionine + H+ + 4-Amino-5-phosphomethyl-2-methylpyrimidine  (cytosol)
   Genes: MDA3823992.1

4. thiamine-phosphate diphosphorylase, EC 2.5.1.3
   2-(2-Carboxy-4-methylthiazol-5-yl)ethyl phosphate + 2 H+ + 4-Amino-2-methyl-5-diphosphomethylpyrimidine => CO2 + PPi + Thiamine phosphate  (cytosol)
   Genes: MDA3823989.1 or MDA3823991.1

5. 1-Deoxy-D-xylulose-5-phosphate pyruvate-lyase (carboxylating), EC 2.2.1.7
   Pyruvate + H+ + Glyceraldehyde3-phosphate => CO2 + 1-deoxy-D-xylulose5-phosphate  (cytosol)